1196163.3 (emmamglass/PATHGENN): Glyoxylate and dicarboxylate metabolism
Organism: Listeria monocytogenes serotype 1/2b str. 10-0810
6 reactions and 15 genes.
The model file names no subsystems; reactions are grouped by the subsystem or pathway that their identifiers have in BiGG, VMH, KEGG or MetaCyc, so a group may be only a fragment of its pathway.
Gene identifiers with a prefix, such as lmc:Lm4b_02761, appear to be sequence matches in KEGG and can belong to other species.

reaction | equation | compartment | EC | gene rule | PMID
CAT | 2 H2O2 -> 2 H2O + O2 | cytosol | 1.11.1.21, 1.11.1.6 | lmc:Lm4b_02761 or rsa:RSal33209_0845 | -
Nad+ Oxidoreductase | NAD + Formate -> NADH + CO2 | cytosol | 1.17.1.9, 1.2.1.2 | lmc:Lm4b_02553 or mff:MFFC18_30690 | -
Aminomethyltransferase | NAD + Glycine + Tetrahydrofolate <-> 5-10-Methylenetetrahydrofolate + NADH + CO2 + NH3 | cytosol | 1.4.4.2, 1.8.1.4, 2.1.2.10 | lmoe:BN418_1273 or lmc:Lm4b_01357 or lmf:LMOf2365_1388 or lmc:Lm4b_01358 or lmf:LMOf2365_1365 or lmf:LMOf2365_2396 | -
Hydroxypyruvate Aldose-Ketose-Isomerase | Hydroxypyruvate <-> Tartronate semialdehyde | cytosol | 5.3.1.22 | cohn:KCTCHS21_10200 | -
Phosphoglycolate Phosphatase, Glyoxysomal | 2-Phosphoglycolate + H2O -> Phosphate + Glycolate | cytosol | 3.1.3.18 | lsi:HN6_01249 or lwi:UE46_00685 | -
Glycolate dehydrogenase (NAD) | Glycolate + NAD <-> Glyoxalate + NADH + H+ | cytosol | 1.1.1.26, 1.1.1.29, 1.1.99.14 | lmf:LMOf2365_0095 or kge:TQ33_0084 | -